One subsystem of KBase model GCF_001027025.1, a genome-scale metabolic model of Kosmotoga pacifica: 51 reactions and 29 genes.
The model file names no subsystems; reactions are grouped by the subsystem or pathway that their identifiers have in BiGG, VMH, KEGG or MetaCyc, so a group may be only a fragment of its pathway.

reaction | equation | compartment | EC | gene rule | PMID
ATP:AMP phosphotransferase | ATP + AMP + H+ <-> 2 ADP | cytosol | 2.7.4.3 | IX53_RS08845 | -
2'-Deoxyguanosine 5'-triphosphate:oxydized-thioredoxin 2'-oxidoreductase | GTP + trdrd -> H2O + dGTP + trdox | cytosol | 1.17.4.2 | IX53_RS05310 | -
dGTP triphosphohydrolase | H2O + dGTP <-> Deoxyguanosine + Triphosphate | cytosol | 3.1.5.1 | IX53_RS01035 | -
ATP:deoxyguanosine 5'-phosphotransferase | ATP + Deoxyguanosine <-> ADP + H+ + dGMP | cytosol | 2.7.1.113 | IX53_RS02815 and IX53_RS10000 and IX53_RS02810 | -
2'-Deoxyguanosine 5'-monophosphate phosphohydrolase | H2O + dGMP -> Phosphate + Deoxyguanosine | cytosol | 3.1.3.5 | IX53_RS05150 | -
Deoxyguanosine:orthophosphate ribosyltransferase | Phosphate + Deoxyguanosine <-> Guanine + deoxyribose-1-phosphate | cytosol | 2.4.2.1, 2.4.2.4 | IX53_RS03945 and IX53_RS02190 | -
guanosine:phosphate alpha-D-ribosyltransferase | Phosphate + Guanosine <-> Guanine + Ribose 1-phosphate | cytosol | 2.4.2.1, 2.4.2.15 | IX53_RS03945 and IX53_RS02190 | -
GMP:diphosphate 5-phospho-alpha-D-ribosyltransferase | PRPP + Guanine -> PPi + H+ + GMP | cytosol | 2.4.2.22, 2.4.2.7, 2.4.2.8 | IX53_RS00020 | -
Guanosine 5'-monophosphate phosphohydrolase | H2O + GMP -> Phosphate + Guanosine | cytosol | 3.1.3.5 | IX53_RS05150 | -
ATP:GMP phosphotransferase | ATP + H+ + GMP <-> ADP + GDP | cytosol | 2.7.4.8 | IX53_RS09015 | -
Guanine aminohydrolase | H2O + H+ + Guanine -> NH3 + XAN | cytosol | 3.5.4.3 | IX53_RS01315 | -
hypoxanthine:NAD+ oxidoreductase | H2O + NAD + HYXN <-> NADH + H+ + XAN | cytosol | 1.17.1.4 | IX53_RS01420 or (IX53_RS01385 and IX53_RS01380) or (IX53_RS01385 and IX53_RS01365 and IX53_RS01390) | -
xanthine:NAD+ oxidoreductase | H2O + NAD + XAN <-> NADH + H+ + Urate | cytosol | 1.1.1.204, 1.17.1.4 | IX53_RS01420 and IX53_RS01385 and IX53_RS01380 and IX53_RS01365 and IX53_RS01390 | -
XMP:pyrophosphate phosphoribosyltransferase | PRPP + XAN -> PPi + H+ + XMP | cytosol | 2.4.2.22, 2.4.2.8 | IX53_RS00020 or IX53_RS04420 | -
Xanthosine-5'-phosphate:L-glutamine amido-ligase (AMP-forming) | H2O + ATP + L-Glutamine + XMP -> PPi + AMP + L-Glutamate + 3 H+ + GMP | cytosol | 6.3.5.2 | IX53_RS03620 | -
Xanthosine 5'-phosphate phosphohydrolase | H2O + XMP -> Phosphate + Xanthosine | cytosol | 3.1.3.5 | IX53_RS05150 | -
Xanthosine:orthophosphate ribosyltransferase | Phosphate + Xanthosine <-> XAN + Ribose 1-phosphate | cytosol | 2.4.2.-, 2.4.2.1 | IX53_RS03945 and IX53_RS02190 | -
inosine:phosphate alpha-D-ribosyltransferase | Phosphate + Inosine <-> HYXN + Ribose 1-phosphate | cytosol | 2.4.2.1, 2.4.2.15 | IX53_RS03945 and IX53_RS02190 | -
IMP:diphosphate phospho-D-ribosyltransferase | PRPP + HYXN -> PPi + H+ + IMP | cytosol | 2.4.2.8 | IX53_RS00020 | -
IMP:L-aspartate ligase (GDP-forming) | GTP + L-Aspartate + IMP -> Phosphate + GDP + 2 H+ + Adenylosuccinate | cytosol | 6.3.4.4 | IX53_RS08225 | -
N6-(1,2-dicarboxyethyl)AMP AMP-lyase (fumarate-forming) | Adenylosuccinate <-> AMP + Fumarate | cytosol | 4.3.2.2 | IX53_RS08220 | -
1-(5'-Phosphoribosyl)-5-amino-4-(N-succinocarboxamide)-imidazole AMP-lyase | SAICAR <-> H+ + Fumarate + AICAR | cytosol | 4.3.2.2 | IX53_RS08220 | -
Inosine 5'-monophosphate phosphohydrolase | H2O + IMP -> Phosphate + Inosine | cytosol | 3.1.3.5, 3.1.3.99 | IX53_RS05150 | -
IMP:NAD+ oxidoreductase | H2O + NAD + IMP <-> NADH + H+ + XMP | cytosol | 1.1.1.205 | IX53_RS00130 | -
Deoxyinosine:orthophosphate ribosyltransferase | Phosphate + Deoxyinosine <-> HYXN + deoxyribose-1-phosphate | cytosol | 2.4.2.1, 2.4.2.4 | IX53_RS03945 and IX53_RS02190 | -
Deoxyadenosine:orthophosphate ribosyltransferase | Phosphate + Deoxyadenosine <-> Adenine + deoxyribose-1-phosphate | cytosol | 2.4.2.1 | IX53_RS03945 and IX53_RS02190 | -
Adenine aminohydrolase | H2O + H+ + Adenine -> NH3 + HYXN | cytosol | 3.5.4.2 | IX53_RS01425 | -
AMP:diphosphate phospho-D-ribosyltransferase | PRPP + Adenine -> PPi + AMP + H+ | cytosol | 2.4.2.7, 2.4.2.8 | IX53_RS02680 | -
Adenosine:phosphate alpha-D-ribosyltransferase | Phosphate + Adenosine <-> Adenine + Ribose 1-phosphate | cytosol | 2.4.2.1 | IX53_RS03945 and IX53_RS02190 | -
ATP:(d)GMP phosphotransferase | ATP + H+ + dGMP <-> ADP + dGDP | cytosol | 2.7.4.12, 2.7.4.8 | IX53_RS09015 | -
ATP:dGDP phosphotransferase | ATP + dGDP <-> ADP + dGTP | cytosol | 2.7.4.6 | IX53_RS05180 | -
rxn04457 | 5-Hydroxy-2-oxo-4-ureido-2,5-dihydro-1H-imidazole-5-carboxylate -> CO2 + (R)-Allantoin | cytosol | - | - | -
ATP:GDP phosphotransferase | ATP + GDP <-> ADP + GTP | cytosol | 2.7.4.6 | IX53_RS05180 | -
Adenosine 5'-monophosphate phosphohydrolase | H2O + AMP -> Phosphate + Adenosine | cytosol | 3.1.3.5 | IX53_RS05150 | -
ATP:IDP phosphotransferase | ATP + IDP <-> ADP + ITP | cytosol | 2.7.4.6 | IX53_RS05180 | -
ADPribose ribophosphohydrolase | H2O + ADPribose -> AMP + 2 H+ + ribose-5-phosphate | cytosol | 3.6.1.-, 3.6.1.13, 3.6.1.21 | IX53_RS04650 | -
ATP:GTP 3'-diphosphotransferase | ATP + GTP <-> AMP + 2 H+ + Guanosine 5'-triphosphate,3'-diphosphate | cytosol | 2.7.6.5 | IX53_RS09425 | -
2',3'-Cyclic AMP 3'-nucleotidohydrolase | H2O + 2',3'-Cyclic AMP -> H+ + 3'-AMP | cytosol | 3.1.4.16 | IX53_RS02400 | -
2',3'-Cyclic GMP 3'-nucleotidohydrolase | H2O + 2',3'-Cyclic GMP -> H+ + Gp | cytosol | 3.1.4.16 | IX53_RS02400 | -
ATP:carbamate phosphotransferase | ATP + CO2 + NH3 <-> ADP + 2 H+ + Carbamoylphosphate | cytosol | 2.7.2.2 | IX53_RS04175 | -
2'-Deoxyadenosine 5'-triphosphate:oxydized-thioredoxin 2'-oxidoreductase | ATP + trdrd -> H2O + dATP + trdox | cytosol | 1.17.4.2 | IX53_RS05310 | -
ATP:dADP phosphotransferase | ATP + dADP <-> ADP + dATP | cytosol | 2.7.4.6 | IX53_RS05180 | -
5-phosphoribosylamine:diphosphate phospho-alpha-D-ribosyltransferase (glutamate-amidating) | H2O + L-Glutamine + PRPP -> PPi + L-Glutamate + H+ + 5-Phosphoribosylamine | cytosol | 2.4.2.14 | - | -
5-Phospho-D-ribosylamine:glycine ligase (ADP-forming) | ATP + Glycine + 5-Phosphoribosylamine -> ADP + Phosphate + H+ + GAR | cytosol | 6.3.4.13 | - | -
10-Formyltetrahydrofolate:5'-phosphoribosylglycinamide formyltransferase | 10-Formyltetrahydrofolate + GAR -> H+ + Tetrahydrofolate + N-Formyl-GAR | cytosol | 2.1.2.2 | - | -
5'-Phosphoribosylformylglycinamide:L-glutamine amido-ligase (ADP-forming) | H2O + ATP + L-Glutamine + N-Formyl-GAR -> ADP + Phosphate + L-Glutamate + H+ + 5'-Phosphoribosylformylglycinamidine | cytosol | 6.3.5.3 | - | -
2-(Formamido)-N1-(5-phosphoribosyl)acetamidine cyclo-ligase (ADP-forming) | ATP + 5'-Phosphoribosylformylglycinamidine -> ADP + Phosphate + H+ + AIR | cytosol | 6.3.3.1 | - | -
(S)-ureidoglycolate amidohydrolase (decarboxylating) | CO2 + 2 NH3 + Glyoxalate -> H2O + 2 H+ + Ureidoglycolate | cytosol | 3.5.1.116, 3.5.3.19 | - | -
ATP:deoxyadenosine 5'-phosphotransferase | ATP + Deoxyadenosine <-> ADP + H+ + dAMP | cytosol | 2.7.1.76 | IX53_RS02815 and IX53_RS10000 and IX53_RS02810 | -
ATP:dAMP phosphotransferase | ATP + H+ + dAMP <-> ADP + dADP | cytosol | 2.7.4.11, 2.7.4.3 | IX53_RS08845 | -
2'-Deoxyadenosine 5'-monophosphate phosphohydrolase | H2O + dAMP -> Phosphate + Deoxyadenosine | cytosol | 3.1.3.5 | IX53_RS05150 | -

Genes: IX53_RS00020, IX53_RS03945, IX53_RS02190, IX53_RS08220, IX53_RS01420, IX53_RS01385, IX53_RS01380, IX53_RS01365, IX53_RS01390, IX53_RS08845, IX53_RS01425, IX53_RS05150, IX53_RS03620, IX53_RS05310, IX53_RS02815, IX53_RS10000, IX53_RS02810, IX53_RS02680, IX53_RS05180, IX53_RS08225, IX53_RS01035, IX53_RS09015, IX53_RS04420, IX53_RS04650, IX53_RS09425, IX53_RS02400, IX53_RS00130, IX53_RS04175, IX53_RS01315

Subsystem: Purine metabolism